Glycerophospholipid metabolism in Bacillus cereus str Schrouff (part 1 of 2)
Subsystem of AGORA2 Bacillus cereus str Schrouff, a genome-scale metabolic model of Bacillus cereus str Schrouff, version 2.01. It holds 202 reactions and 88 genes.

- 14-methyl-hexa-decanoyl-ACP + Coenzyme A ⇌ acyl carrier protein + fa12coa,Anteiso-C17:0 CoA Anteisoheptadecanoyl-CoA in the cytosol. 14-methyl-hexa-decanoyl-ACP[acyl-carrier-protein] transferase (EC 2.3.1.180), encoded by IAW_RS25580 or WP_000515908.1 or IAW_RS25555 or IAW_RS05190. MetaNetX MNXR53361.
- 2-methylbutanoyl-CoA(4-) + acyl carrier protein ⇌ 2-methylbutanoyl-ACP,2-methylbutyryl-ACP + Coenzyme A in the cytosol. 2-methylbutanoyl-CoA[acyl-carrier-protein] transferase (EC 2.3.1.180), encoded by IAW_RS05190 or IAW_RS25555 or WP_000515908.1 or IAW_RS25580. MetaNetX MNXR53357.
- 12-methyl-tetra-decanoyl-ACP + Coenzyme A ⇌ acyl carrier protein + fa4coa,Anteiso-C15:0 CoA Anteisopentadecanoyl-CoA in the cytosol. 12-methyl-tetra-decanoyl-ACP[acyl-carrier-protein] transferase (EC 2.3.1.180), encoded by IAW_RS25555 or WP_000515908.1 or IAW_RS05190 or IAW_RS25580. MetaNetX MNXR53360.
- acyl carrier protein + isobutyryl-CoA(4-) ⇌ 2-methylpropionyl-ACP,isobutyryl-ACP + Coenzyme A in the cytosol. 2-methylpropionyl-CoA[acyl-carrier-protein] transferase (EC 2.3.1.180), encoded by IAW_RS25580 or WP_000515908.1 or IAW_RS25555 or IAW_RS05190. MetaNetX MNXR53359.
- 14-methyl-pentadecanoyl-ACP + Coenzyme A ⇌ acyl carrier protein + fa6coa,Iso-C16:0 CoA Isohexadecanoyl-CoA in the cytosol. 14-methyl-pentadecanoyl-ACP[acyl-carrier-protein] transferase (EC 2.3.1.180), encoded by IAW_RS25580 or IAW_RS05190 or WP_000515908.1 or IAW_RS25555. MetaNetX MNXR53365.
- 15-methyl-hexa-decanoyl-ACP + Coenzyme A ⇌ acyl carrier protein + fa11coa, Iso-C17:0 CoA Isoheptadecanoyl-CoA in the cytosol. 15-methyl-hexa-decanoyl-ACP[acyl-carrier-protein] transferase (EC 2.3.1.180), encoded by WP_000515908.1 or IAW_RS25555 or IAW_RS05190 or IAW_RS25580. MetaNetX MNXR53363.
- 13-methyl-tetra-decanoyl-ACP + Coenzyme A ⇌ acyl carrier protein + fa3coa,Iso-C15:0 CoA Isopentadecanoyl-CoA in the cytosol. 13-methyl-tetra-decanoyl-ACP[acyl-carrier-protein] transferase (EC 2.3.1.180), encoded by IAW_RS25580 or IAW_RS05190 or IAW_RS25555 or WP_000515908.1. MetaNetX MNXR53362.
- 12-methyl-tridecanoyl-ACP + Coenzyme A ⇌ acyl carrier protein + fa1coa,Iso-C14:0 CoA Isotetradecanoyl-CoA in the cytosol. 12-methyl-tridecanoyl-ACP[acyl-carrier-protein] transferase (EC 2.3.1.180), encoded by WP_000515908.1 or IAW_RS25555 or IAW_RS05190 or IAW_RS25580. MetaNetX MNXR53364.
- acyl carrier protein + Isovaleryl-CoA ⇌ 3-methylbutanoyl-ACP,isovaleryl-ACP + Coenzyme A in the cytosol. 3-methylbutanoyl-CoA[acyl-carrier-protein] transferase (EC 2.3.1.180), encoded by IAW_RS25555 or WP_000515908.1 or IAW_RS05190 or IAW_RS25580. MetaNetX MNXR53358.
- Coenzyme A + Palmitoyl-ACP (n-C16:0ACP) ⇌ acyl carrier protein + Palmitoyl-CoA (n-C16:0CoA) in the cytosol. hexadecanoyl-ACP[acyl-carrier-protein] transferase (EC 2.3.1.180), encoded by IAW_RS25555 or WP_000515908.1 or IAW_RS05190 or IAW_RS25580. MetaNetX MNXR78083.
- Coenzyme A + Octadecanoyl-ACP (n-C18:0ACP) ⇌ acyl carrier protein + Stearoyl-CoA (n-C18:0CoA) in the cytosol. stearyl-ACP[acyl-carrier-protein] transferase (EC 2.3.1.180), encoded by IAW_RS25555 or WP_000515908.1 or IAW_RS05190 or IAW_RS25580. MetaNetX MNXR53368.
- Coenzyme A + Myristoyl-ACP (n-C14:0ACP) ⇌ acyl carrier protein + Tetradecanoyl-CoA (n-C14:0CoA) in the cytosol. tetradecanoyl-ACP[acyl-carrier-protein] transferase (EC 2.3.1.180), encoded by WP_000515908.1 or IAW_RS25555 or IAW_RS05190 or IAW_RS25580. MetaNetX MNXR53366.
- 1-tetradecanoyl-sn-glycerol 3-phosphate + Tetradecanoyl-CoA (n-C14:0CoA) → Coenzyme A + 1,2-ditetradecanoyl-sn-glycerol 3-phosphate in the cytosol. myristoyl-1-acylglycerol-3-phosphate O-acyltransferase (EC 2.3.1.51), encoded by WP_000616579.1 or IAW_RS13790 or WP_000277778.1 or IAW_RS30905. MetaNetX MNXR94333.
- CTP + proton + 1,2-ditetradecanoyl-sn-glycerol 3-phosphate → CDP-1,2-ditetradecanoylglycerol + Diphosphate in the cytosol. CDP-diacylglycerol synthetase (n-C14:0) (EC 2.7.7.41), encoded by IAW_RS05340 or WP_000813589.1. MetaNetX MNXR82152.
- CDP-1,2-ditetradecanoylglycerol + Glycerol 3-phosphate → CMP + proton + Phosphatidylglycerophosphate (ditetradecanoyl, n-C14:0) in the cytosol. Phosphatidylglycerol synthase (n-C14:0) (EC 2.7.8.5), encoded by IAW_RS05770 or WP_001052967.1. MetaNetX MNXR69693.
- Water + Phosphatidylglycerophosphate (ditetradecanoyl, n-C14:0) → Phosphatidylglycerol (ditetradecanoyl, n-C14:0) + hydrogenphosphate in the cytosol. phosphatidylglycerol phosphate phosphatase (n-C14:0) (EC 3.1.3.27), encoded by WP_000665102.1 or (IAW_RS13470 or IAW_RS00740 or WP_000868582.1 or IAW_RS17920). MetaNetX MNXR94243.
- 2 Phosphatidylglycerol (ditetradecanoyl, n-C14:0) ⇌ cardiolipin (tetratetradecanoyl, n-C14:0) + Glycerol in the cytosol. myristoyl-cardiolipin synthase (EC 2.7.8.-), encoded by IAW_RS18370 or IAW_RS28300 or IAW_RS23575 or IAW_RS15695 or IAW_RS14585. MetaNetX MNXR94338.
- 2 Phosphatidylglycerol (dihexadecanoyl, n-C16:0) ⇌ cardiolipin (tetrahexadecanoyl, n-C16:0) + Glycerol in the cytosol. palmitoyl-cardiolipin synthase (EC 2.7.8.-), encoded by IAW_RS23575 or IAW_RS28300 or IAW_RS18370 or IAW_RS14585 or IAW_RS15695. MetaNetX MNXR80553.
- 2 Phosphatidylglycerol (dioctadecanoyl, n-C18:0) ⇌ cardiolipin (tetraoctadecanoyl, n-C18:0) + Glycerol in the cytosol. stearoyl-cardiolipin synthase (EC 2.7.8.-), encoded by IAW_RS15695 or IAW_RS14585 or IAW_RS18370 or IAW_RS28300 or IAW_RS23575. MetaNetX MNXR80555.
- 2 Phosphatidylglycerol (12-methyl-tetradecanoyl, anteiso-C15) ⇌ cardiolipin (12-methyl-tetradecanoyl, anteiso-C15) + Glycerol in the cytosol. anteisopentadecanoyl-cardiolipin synthase (EC 2.7.8.-), encoded by IAW_RS15695 or IAW_RS14585 or IAW_RS18370 or IAW_RS28300 or IAW_RS23575. MetaNetX MNXR80560.
- 2 Phosphatidylglycerol (14-methyl-hexadecanoyl, anteiso-C17) ⇌ cardiolipin (14-methyl-hexadecanoyl, anteiso-C17) + Glycerol in the cytosol. anteisoheptadecanoyl-cardiolipin synthase (EC 2.7.8.-), encoded by IAW_RS15695 or IAW_RS14585 or IAW_RS28300 or IAW_RS18370 or IAW_RS23575. MetaNetX MNXR80557.
- 2 Phosphatidylglycerol (12-methyltridecanoyl, iso-C14) ⇌ cardiolipin (12-methyl-tridecanoyl, iso-C14) + Glycerol in the cytosol. isotetradecanoyl-cardiolipin synthase (EC 2.7.8.-), encoded by IAW_RS14585 or IAW_RS15695 or IAW_RS23575 or IAW_RS18370 or IAW_RS28300. MetaNetX MNXR80558.
- 2 Phosphatidylglycerol (13-methyltetradecanoyl, iso-C15) ⇌ cardiolipin (13-methyl-tetradecanoyl, iso-C15) + Glycerol in the cytosol. isopentadecanoyl-cardiolipin synthase (EC 2.7.8.-), encoded by IAW_RS18370 or IAW_RS28300 or IAW_RS23575 or IAW_RS15695 or IAW_RS14585. MetaNetX MNXR80559.
- 2 Phosphatidylglycerol (14-methylpentadecanoyl, iso-C16) ⇌ cardiolipin (14-methyl-pentadecanoyl, iso-C16) + Glycerol in the cytosol. isohexadecanoyl-cardiolipin synthase (EC 2.7.8.-), encoded by IAW_RS15695 or IAW_RS14585 or IAW_RS18370 or IAW_RS28300 or IAW_RS23575. MetaNetX MNXR80561.
- 2 Phosphatidylglycerol (15-methyl-hexadecanoyl, iso-C17) ⇌ cardiolipin (15-methyl-hexadecanoyl, iso-C17) + Glycerol in the cytosol. isoheptadecanoyl-cardiolipin synthase (EC 2.7.8.-), encoded by IAW_RS18370 or IAW_RS28300 or IAW_RS23575 or IAW_RS15695 or IAW_RS14585. MetaNetX MNXR80556.
- ATP + Glycerol → ADP + Glycerol 3-phosphate + proton in the cytosol. Glycerol Kinase (EC 2.7.1.30), encoded by IAW_RS19060 or WP_000760013.1. Rhea 21647; KEGG R00847; MetaNetX MNXR100348.
- Dodecanoyl-ACP (n-C12:0ACP) + Glycerol 3-phosphate → 1-acyl-sn-glycerol 3-phosphate(2-) + acyl carrier protein in the cytosol. glycerol-3-phosphate acyltransferase (C12:0) (EC 2.3.1.15), encoded by (WP_000258974.1 or WP_000610879.1) or (IAW_RS05185 and IAW_RS06795). MetaNetX MNXR55513.
- 1-acyl-sn-glycerol 3-phosphate(2-) + Dodecanoyl-ACP (n-C12:0ACP) → acyl carrier protein + 1,2-didodecanoyl-sn-glycerol 3-phosphate in the cytosol. 1-tetradecanoyl-sn-glycerol 3-phosphate O-acyltransferase (n-C12:0) (EC 2.3.1.51), encoded by WP_000616579.1 or WP_000277778.1 or IAW_RS13790 or IAW_RS30905. MetaNetX MNXR68311.
- CTP + proton + 1,2-didodecanoyl-sn-glycerol 3-phosphate → CDP-1,2-didodecanoylglycerol + Diphosphate in the cytosol. CDP-diacylglycerol synthetase (n-C12:0) (EC 2.7.7.41), encoded by IAW_RS05340 or WP_000813589.1. MetaNetX MNXR68647.
- CDP-1,2-didodecanoylglycerol + Glycerol 3-phosphate → CMP + proton + Phosphatidylglycerophosphate (didodecanoyl, n-C12:0) in the cytosol. Phosphatidylglycerol synthase (n-C12:0) (EC 2.7.8.5), encoded by IAW_RS05770 or WP_001052967.1. MetaNetX MNXR69692.
- Water + Phosphatidylglycerophosphate (didodecanoyl, n-C12:0) → Phosphatidylglycerol (didodecanoyl, n-C12:0) + hydrogenphosphate in the cytosol. phosphatidylglycerol phosphate phosphatase (n-C14:0) (EC 3.1.3.27), encoded by WP_000665102.1 or (IAW_RS13470 or IAW_RS00740 or IAW_RS17920 or WP_000868582.1). MetaNetX MNXR69680.
- CDP-1,2-didodecanoylglycerol + L-serine → CMP + proton + phosphatidylserine (didodecanoyl, n-C12:0) in the cytosol. Phosphatidylserine syntase (n-C12:0) (EC 2.7.8.8), encoded by IAW_RS19365 or WP_000285417.1 or WP_002082994.1 or IAW_RS17300. MetaNetX MNXR69812.
- proton + phosphatidylserine (didodecanoyl, n-C12:0) → Carbon dioxide + phosphatidylethanolamine (didodecanoyl, n-C12:0) in the cytosol. Phosphatidylserine decarboxylase (n-C12:0) (EC 4.1.1.65), encoded by IAW_RS02765. MetaNetX MNXR84034.
- 1-acyl-sn-glycerol 3-phosphate(2-) + Water → laurate + Glycerol 3-phosphate + proton in the cytosol. Lysophospholipase L1 (2-acylglycerophosphotidate, n-C12:0) (EC 3.1.1.5), encoded by IAW_RS15440 or IAW_RS00750. MetaNetX MNXR3269.
- Glycerol 3-phosphate + Myristoyl-ACP (n-C14:0ACP) → 1-tetradecanoyl-sn-glycerol 3-phosphate + acyl carrier protein in the cytosol. glycerol-3-phosphate acyltransferase (C14:0) (EC 2.3.1.15), encoded by (WP_000258974.1 or WP_000610879.1) or (IAW_RS06795 and IAW_RS05185). MetaNetX MNXR69065.
- 1-tetradecanoyl-sn-glycerol 3-phosphate + Myristoyl-ACP (n-C14:0ACP) → acyl carrier protein + 1,2-ditetradecanoyl-sn-glycerol 3-phosphate in the cytosol. 1-tetradecanoyl-sn-glycerol 3-phosphate O-acyltransferase (n-C14:0) (EC 2.3.1.51), encoded by IAW_RS30905 or IAW_RS13790 or WP_000277778.1 or WP_000616579.1. MetaNetX MNXR81582.
- 1-tetradecanoyl-sn-glycerol 3-phosphate + Water → Glycerol 3-phosphate + proton + tetradecanoate (n-C14:0) in the cytosol. Lysophospholipase L1 (2-acylglycerophosphotidate, n-C14:0) (EC 3.1.1.5), encoded by IAW_RS15440 or IAW_RS00750. MetaNetX MNXR3270.
- Glycerol 3-phosphate + cis-tetradec-7-enoyl-[acyl-carrier protein] (n-C14:1) → 1-tetradec-7-enoyl-sn-glycerol 3-phosphate + acyl carrier protein in the cytosol. glycerol-3-phosphate acyltransferase (C14:1) (EC 2.3.1.15), encoded by (WP_000610879.1 or WP_000258974.1) or (IAW_RS06795 and IAW_RS05185). MetaNetX MNXR69066.
- 1-tetradec-7-enoyl-sn-glycerol 3-phosphate + cis-tetradec-7-enoyl-[acyl-carrier protein] (n-C14:1) → acyl carrier protein + 1,2-ditetradec-7-enoyl-sn-glycerol 3-phosphate in the cytosol. 1-tetradec-7-enoyl-sn-glycerol 3-phosphate O-acyltransferase (n-C14:1) (EC 2.3.1.51), encoded by IAW_RS30905 or IAW_RS13790 or WP_000277778.1 or WP_000616579.1. MetaNetX MNXR68313.
- CTP + proton + 1,2-ditetradec-7-enoyl-sn-glycerol 3-phosphate → CDP-1,2-ditetradec-7-enoylglycerol + Diphosphate in the cytosol. CDP-diacylglycerol synthetase (n-C14:1) (EC 2.7.7.41), encoded by IAW_RS05340 or WP_000813589.1. MetaNetX MNXR68649.
- CDP-1,2-ditetradec-7-enoylglycerol + Glycerol 3-phosphate → CMP + proton + Phosphatidylglycerophosphate (ditetradec-7-enoyl, n-C14:1) in the cytosol. Phosphatidylglycerol synthase (n-C14:1) (EC 2.7.8.5), encoded by IAW_RS05770 or WP_001052967.1. MetaNetX MNXR69694.
- Water + Phosphatidylglycerophosphate (ditetradec-7-enoyl, n-C14:1) → Phosphatidylglycerol (ditetradec-7-enoyl, n-C14:1) + hydrogenphosphate in the cytosol. phosphatidylglycerol phosphate phosphatase (n-C14:1) (EC 3.1.3.27), encoded by WP_000665102.1 or (IAW_RS00740 or IAW_RS13470 or IAW_RS17920 or WP_000868582.1). MetaNetX MNXR94244.
- CDP-1,2-ditetradec-7-enoylglycerol + L-serine → CMP + proton + phosphatidylserine (ditetradec-7-enoyl, n-C14:1) in the cytosol. Phosphatidylserine syntase (n-C14:1) (EC 2.7.8.8), encoded by IAW_RS19365 or IAW_RS17300 or WP_000285417.1 or WP_002082994.1. MetaNetX MNXR69814.
- proton + phosphatidylserine (ditetradec-7-enoyl, n-C14:1) → Carbon dioxide + phosphatidylethanolamine (ditetradec-7-enoyl, n-C14:1) in the cytosol. Phosphatidylserine decarboxylase (n-C14:1) (EC 4.1.1.65), encoded by IAW_RS02765. MetaNetX MNXR94266.
- 1-tetradec-7-enoyl-sn-glycerol 3-phosphate + Water → Glycerol 3-phosphate + proton + tetradecenoate (n-C14:1) in the cytosol. Lysophospholipase L1 (2-acylglycerophosphotidate, n-C14:1) (EC 3.1.1.5), encoded by IAW_RS00750 or IAW_RS15440. MetaNetX MNXR69333.
- Glycerol 3-phosphate + Palmitoyl-ACP (n-C16:0ACP) → 1-hexadecanoyl-sn-glycerol 3-phosphate + acyl carrier protein in the cytosol. glycerol-3-phosphate acyltransferase (C16:0) (EC 2.3.1.15), encoded by (WP_000258974.1 or WP_000610879.1) or (IAW_RS06795 and IAW_RS05185). MetaNetX MNXR69067.
- 1-hexadecanoyl-sn-glycerol 3-phosphate + Palmitoyl-CoA (n-C16:0CoA) → Coenzyme A + 1,2-dihexadecanoyl-sn-glycerol 3-phosphate in the cytosol. palmitoyl-1-acylglycerol-3-phosphate O-acyltransferase (EC 2.3.1.51), encoded by IAW_RS30905 or WP_000616579.1 or WP_000277778.1 or IAW_RS13790. MetaNetX MNXR94332.
- CTP + proton + 1,2-dihexadecanoyl-sn-glycerol 3-phosphate → CDP-1,2-dihexadecanoylglycerol + Diphosphate in the cytosol. CDP-diacylglycerol synthetase (n-C16:0) (EC 2.7.7.41), encoded by IAW_RS05340 or WP_000813589.1. MetaNetX MNXR82153.
- CDP-1,2-dihexadecanoylglycerol + Glycerol 3-phosphate → CMP + proton + Phosphatidylglycerophosphate (dihexadecanoyl, n-C16:0) in the cytosol. Phosphatidylglycerol synthase (n-C16:0) (EC 2.7.8.5), encoded by WP_001052967.1 or IAW_RS05770. MetaNetX MNXR69695.
- Water + Phosphatidylglycerophosphate (dihexadecanoyl, n-C16:0) → Phosphatidylglycerol (dihexadecanoyl, n-C16:0) + hydrogenphosphate in the cytosol. phosphatidylglycerol phosphate phosphatase (n-C16:0) (EC 3.1.3.27), encoded by WP_000665102.1 or (IAW_RS13470 or IAW_RS00740 or WP_000868582.1 or IAW_RS17920). MetaNetX MNXR69683.
- CDP-1,2-dihexadecanoylglycerol + L-serine → CMP + proton + phosphatidylserine (dihexadecanoyl, n-C16:0) in the cytosol. Phosphatidylserine syntase (n-C16:0) (EC 2.7.8.8), encoded by WP_000285417.1 or WP_002082994.1 or IAW_RS17300 or IAW_RS19365. MetaNetX MNXR69815.
- proton + phosphatidylserine (dihexadecanoyl, n-C16:0) → Carbon dioxide + phosphatidylethanolamine (dihexadecanoyl, n-C16:0) in the cytosol. Phosphatidylserine decarboxylase (n-C16:0) (EC 4.1.1.65), encoded by IAW_RS02765. MetaNetX MNXR69804.
- 1-hexadecanoyl-sn-glycerol 3-phosphate + Palmitoyl-ACP (n-C16:0ACP) → acyl carrier protein + 1,2-dihexadecanoyl-sn-glycerol 3-phosphate in the cytosol. 1-hexadecanoyl-sn-glycerol 3-phosphate O-acyltransferase (n-C16:0) (EC 2.3.1.51), encoded by IAW_RS30905 or WP_000616579.1 or IAW_RS13790 or WP_000277778.1. MetaNetX MNXR81583.
- 1-hexadecanoyl-sn-glycerol 3-phosphate + Water → Glycerol 3-phosphate + proton + Hexadecanoate (n-C16:0) in the cytosol. Lysophospholipase L1 (2-acylglycerophosphotidate, n-C16:0) (EC 3.1.1.5), encoded by IAW_RS15440 or IAW_RS00750. MetaNetX MNXR69334.
- Glycerol 3-phosphate + cis-hexadec-9-enoyl-[acyl-carrier protein] (n-C16:1) → 1-hexadec-9-enoyl-sn-glycerol 3-phosphate + acyl carrier protein in the cytosol. glycerol-3-phosphate acyltransferase (C16:1) (EC 2.3.1.15), encoded by (WP_000610879.1 or WP_000258974.1) or (IAW_RS05185 and IAW_RS06795). MetaNetX MNXR82925.
- 1-hexadec-9-enoyl-sn-glycerol 3-phosphate + cis-hexadec-9-enoyl-[acyl-carrier protein] (n-C16:1) → acyl carrier protein + 1,2-dihexadec-9-enoyl-sn-glycerol 3-phosphate in the cytosol. 1-hexadec-7-enoyl-sn-glycerol 3-phosphate O-acyltransferase (n-C16:1) (EC 2.3.1.51), encoded by IAW_RS30905 or WP_000616579.1 or WP_000277778.1 or IAW_RS13790. MetaNetX MNXR81585.
- CTP + proton + 1,2-dihexadec-9-enoyl-sn-glycerol 3-phosphate → CDP-1,2-dihexadec-9-enoylglycerol + Diphosphate in the cytosol. CDP-diacylglycerol synthetase (n-C16:1) (EC 2.7.7.41), encoded by WP_000813589.1 or IAW_RS05340. MetaNetX MNXR68652.
- CDP-1,2-dihexadec-9-enoylglycerol + Glycerol 3-phosphate → CMP + proton + Phosphatidylglycerophosphate (dihexadec-9-enoyl, n-C16:1) in the cytosol. Phosphatidylglycerol synthase (n-C16:1) (EC 2.7.8.5), encoded by WP_001052967.1 or IAW_RS05770. MetaNetX MNXR69697.
- Water + Phosphatidylglycerophosphate (dihexadec-9-enoyl, n-C16:1) → Phosphatidylglycerol (dihexadec-9-enoyl, n-C16:1) + hydrogenphosphate in the cytosol. phosphatidylglycerol phosphate phosphatase (n-C16:1) (EC 3.1.3.27), encoded by WP_000665102.1 or (IAW_RS13470 or IAW_RS00740 or WP_000868582.1 or IAW_RS17920). MetaNetX MNXR69685.
- CDP-1,2-dihexadec-9-enoylglycerol + L-serine → CMP + proton + phosphatidylserine (dihexadec-9-enoyl, n-C16:1) in the cytosol. Phosphatidylserine syntase (n-C16:1) (EC 2.7.8.8), encoded by IAW_RS19365 or IAW_RS17300 or WP_000285417.1 or WP_002082994.1. MetaNetX MNXR69816.
- proton + phosphatidylserine (dihexadec-9-enoyl, n-C16:1) → Carbon dioxide + phosphatidylethanolamine (dihexadec-9enoyl, n-C16:1) in the cytosol. Phosphatidylserine decarboxylase (n-C16:1) (EC 4.1.1.65), encoded by IAW_RS02765. MetaNetX MNXR84036.
- 1-hexadec-9-enoyl-sn-glycerol 3-phosphate + Water → Glycerol 3-phosphate + proton + Hexadecenoate (n-C16:1) in the cytosol. Lysophospholipase L1 (2-acylglycerophosphotidate, n-C16:1) (EC 3.1.1.5), encoded by IAW_RS00750 or IAW_RS15440. MetaNetX MNXR80380.
- Glycerol 3-phosphate + Octadecanoyl-ACP (n-C18:0ACP) → 1-octadecanoyl-sn-glycerol 3-phosphate + acyl carrier protein in the cytosol. glycerol-3-phosphate acyltransferase (C18:0) (EC 2.3.1.15), encoded by (WP_000258974.1 or WP_000610879.1) or (IAW_RS06795 and IAW_RS05185). MetaNetX MNXR82926.
- 1-octadecanoyl-sn-glycerol 3-phosphate + Stearoyl-CoA (n-C18:0CoA) → Coenzyme A + 1,2-dioctadecanoyl-sn-glycerol 3-phosphate in the cytosol. stearoyl-1-acylglycerol-3-phosphate O-acyltransferase (EC 2.3.1.51), encoded by IAW_RS30905 or WP_000616579.1 or WP_000277778.1 or IAW_RS13790. MetaNetX MNXR94334.
- CTP + proton + 1,2-dioctadecanoyl-sn-glycerol 3-phosphate → CDP-1,2-dioctadecanoylglycerol + Diphosphate in the cytosol. CDP-diacylglycerol synthetase (n-C18:0) (EC 2.7.7.41), encoded by IAW_RS05340 or WP_000813589.1. MetaNetX MNXR82154.
- CDP-1,2-dioctadecanoylglycerol + Glycerol 3-phosphate → CMP + proton + Phosphatidylglycerophosphate (dioctadecanoyl, n-C18:0) in the cytosol. Phosphatidylglycerol synthase (n-C18:0) (EC 2.7.8.5), encoded by IAW_RS05770 or WP_001052967.1. MetaNetX MNXR69698.
- Water + Phosphatidylglycerophosphate (dioctadecanoyl, n-C18:0) → Phosphatidylglycerol (dioctadecanoyl, n-C18:0) + hydrogenphosphate in the cytosol. phosphatidylglycerol phosphate phosphatase (n-C18:0) (EC 3.1.3.27), encoded by WP_000665102.1 or (WP_000868582.1 or IAW_RS17920 or IAW_RS00740 or IAW_RS13470). MetaNetX MNXR69686.
- CDP-1,2-dioctadecanoylglycerol + L-serine → CMP + proton + phosphatidylserine (dioctadecanoyl, n-C18:0) in the cytosol. Phosphatidylserine syntase (n-C18:0) (EC 2.7.8.8), encoded by WP_000285417.1 or WP_002082994.1 or IAW_RS17300 or IAW_RS19365. MetaNetX MNXR69817.
- proton + phosphatidylserine (dioctadecanoyl, n-C18:0) → Carbon dioxide + phosphatidylethanolamine (dioctadecanoyl, n-C18:0) in the cytosol. Phosphatidylserine decarboxylase (n-C18:0) (EC 4.1.1.65), encoded by IAW_RS02765. MetaNetX MNXR69806.
- Water + 1,2-dioctadecanoyl-sn-glycerol 3-phosphate → 1,2-Diacyl-sn-glycerol (dioctadecanoyl, n-C18:0) + hydrogenphosphate in the cytosol. Phosphatidate phosphatase (n-C18:0) (EC 3.1.3.4), no gene assigned. MetaNetX MNXR94236.
- 1,2-Diacyl-sn-glycerol (dioctadecanoyl, n-C18:0) + ATP → ADP + proton + 1,2-dioctadecanoyl-sn-glycerol 3-phosphate in the cytosol. diacylglycerol kinase (n-C18:0) (EC 2.7.1.107), encoded by WP_016078570.1 or WP_000715475.1 or IAW_RS02945 or WP_000085771.1. MetaNetX MNXR94183.
- 1-octadecanoyl-sn-glycerol 3-phosphate + Octadecanoyl-ACP (n-C18:0ACP) → acyl carrier protein + 1,2-dioctadecanoyl-sn-glycerol 3-phosphate in the cytosol. 1-octadecanoyl-sn-glycerol 3-phosphate O-acyltransferase (n-C18:0) (EC 2.3.1.51), encoded by IAW_RS13790 or WP_000277778.1 or WP_000616579.1 or IAW_RS30905. MetaNetX MNXR81586.
- 1-octadecanoyl-sn-glycerol 3-phosphate + Water → Glycerol 3-phosphate + proton + octadecanoate (n-C18:0) in the cytosol. Lysophospholipase L1 (2-acylglycerophosphotidate, n-C18:0) (EC 3.1.1.5), encoded by IAW_RS15440 or IAW_RS00750. MetaNetX MNXR69336.
- Glycerol 3-phosphate + cis-octadec-11-enoyl-[acyl-carrier protein] (n-C18:1) → 1-octadec-11-enoyl-sn-glycerol 3-phosphate + acyl carrier protein in the cytosol. glycerol-3-phosphate acyltransferase (C18:1) (EC 2.3.1.15), encoded by (WP_000258974.1 or WP_000610879.1) or (IAW_RS05185 and IAW_RS06795). MetaNetX MNXR82928.
- 1-octadec-11-enoyl-sn-glycerol 3-phosphate + cis-octadec-11-enoyl-[acyl-carrier protein] (n-C18:1) → acyl carrier protein + 1,2-dioctadec-11-enoyl-sn-glycerol 3-phosphate in the cytosol. 1-octadec-7-enoyl-sn-glycerol 3-phosphate O-acyltransferase (n-C18:1) (EC 2.3.1.51), encoded by IAW_RS30905 or IAW_RS13790 or WP_000277778.1 or WP_000616579.1. MetaNetX MNXR81588.
- CTP + proton + 1,2-dioctadec-11-enoyl-sn-glycerol 3-phosphate → CDP-1,2-dioctadec-11-enoylglycerol + Diphosphate in the cytosol. CDP-diacylglycerol synthetase (n-C18:1) (EC 2.7.7.41), encoded by IAW_RS05340 or WP_000813589.1. MetaNetX MNXR68654.
- CDP-1,2-dioctadec-11-enoylglycerol + Glycerol 3-phosphate → CMP + proton + Phosphatidylglycerophosphate (dioctadec-11-enoyl, n-C18:1) in the cytosol. Phosphatidylglycerol synthase (n-C18:1) (EC 2.7.8.5), encoded by IAW_RS05770 or WP_001052967.1. MetaNetX MNXR69699.
- Water + Phosphatidylglycerophosphate (dioctadec-11-enoyl, n-C18:1) → Phosphatidylglycerol (dioctadec-11-enoyl, n-C18:1) + hydrogenphosphate in the cytosol. phosphatidylglycerol phosphate phosphatase (n-C18:1) (EC 3.1.3.27), encoded by WP_000665102.1 or (IAW_RS00740 or IAW_RS13470 or IAW_RS17920 or WP_000868582.1). MetaNetX MNXR69687.
- CDP-1,2-dioctadec-11-enoylglycerol + L-serine → CMP + proton + phosphatidylserine (dioctadec-11-enoyl, n-C18:1) in the cytosol. Phosphatidylserine syntase (n-C18:1) (EC 2.7.8.8), encoded by IAW_RS19365 or IAW_RS17300 or WP_002082994.1 or WP_000285417.1. MetaNetX MNXR69818.
- proton + phosphatidylserine (dioctadec-11-enoyl, n-C18:1) → Carbon dioxide + phosphatidylethanolamine (dioctadec-11-enoyl, n-C18:1) in the cytosol. Phosphatidylserine decarboxylase (n-C18:1) (EC 4.1.1.65), encoded by IAW_RS02765. MetaNetX MNXR69807.
- 1-octadec-11-enoyl-sn-glycerol 3-phosphate + Water → Glycerol 3-phosphate + proton + octadecenoate (n-C18:1) in the cytosol. Lysophospholipase L1 (2-acylglycerophosphotidate, n-C18:1) (EC 3.1.1.5), encoded by IAW_RS15440 or IAW_RS00750. MetaNetX MNXR69337.
- fa4coa,Anteiso-C15:0 CoA Anteisopentadecanoyl-CoA + Glycerol 3-phosphate + proton → 1-anteisopentadecanoyl-sn-glycerol 3-phosphate (12-methyl-tetradecanoyl, anteiso-C15) + Coenzyme A in the cytosol. anteisopentadecanoyl-glycerol-3-phosphate O-acyltransferase (EC 2.3.1.15), encoded by (WP_000258974.1 or WP_000610879.1) or (IAW_RS06795 and IAW_RS05185). MetaNetX MNXR28666.
- 1-anteisopentadecanoyl-sn-glycerol 3-phosphate (12-methyl-tetradecanoyl, anteiso-C15) + fa4coa,Anteiso-C15:0 CoA Anteisopentadecanoyl-CoA → Coenzyme A + proton + 1,2-dianteisopentadecanoyl-sn-glycerol 3-phosphate (12-methyl-tetradecanoyl, anteiso-C15) in the cytosol. anteisopentadecanoyl-1-acylglycerol-3-phosphate O-acyltransferase (EC 2.3.1.51), encoded by WP_000616579.1 or IAW_RS13790 or WP_000277778.1 or IAW_RS30905. MetaNetX MNXR28675.
- CTP + proton + 1,2-dianteisopentadecanoyl-sn-glycerol 3-phosphate (12-methyl-tetradecanoyl, anteiso-C15) → CDP-1,2-dianteisopentadecanoylglycerol (12-methyl-tetradecanoyl, anteiso-C15) + Diphosphate in the cytosol. anteisopentadecanoyl-phosphatidate cytidylyltransferase (EC 2.7.7.41), encoded by WP_000813589.1 or IAW_RS05340. MetaNetX MNXR80505.
- CDP-1,2-dianteisopentadecanoylglycerol (12-methyl-tetradecanoyl, anteiso-C15) + Glycerol 3-phosphate → CMP + proton + Phosphatidylglycerophosphate (12-methyl-tetradecanoyl, anteiso-C15) in the cytosol. anteisopentadecanoyl-CDPdiacylglycerolsn-glycerol-3-phosphate 3-phosphatidyltransferase (EC 2.7.8.5), encoded by WP_001052967.1 or IAW_RS05770. MetaNetX MNXR28720.
- Water + Phosphatidylglycerophosphate (12-methyl-tetradecanoyl, anteiso-C15) → Phosphatidylglycerol (12-methyl-tetradecanoyl, anteiso-C15) + hydrogenphosphate in the cytosol. anteisopentadecanoyl-Phosphatidylglycerophosphate phosphohydrolase (EC 3.1.3.27), encoded by WP_000665102.1 or (IAW_RS13470 or IAW_RS00740 or IAW_RS17920 or WP_000868582.1). MetaNetX MNXR28726.
- CDP-1,2-dianteisopentadecanoylglycerol (12-methyl-tetradecanoyl, anteiso-C15) + L-serine → CMP + proton + Phosphatidylserine (12-methyl-tetradecanoyl, anteiso-C15) in the cytosol. anteisopentadecanoyl-CDPdiacylglycerol-serine O-phosphatidyltransferase (EC 2.7.8.8), encoded by IAW_RS17300 or WP_002082994.1 or WP_000285417.1 or IAW_RS19365. MetaNetX MNXR28687.
- proton + Phosphatidylserine (12-methyl-tetradecanoyl, anteiso-C15) → Carbon dioxide + Phosphatidylethanolamine (12-methyl-tetradecanoyl, anteiso-C15) in the cytosol. anteisopentadecanoyl-phosphatidylserine decarboxylase (EC 4.1.1.65), encoded by IAW_RS02765. MetaNetX MNXR28693.
- fa12coa,Anteiso-C17:0 CoA Anteisoheptadecanoyl-CoA + Glycerol 3-phosphate → 1-anteisoheptadecanoyl-sn-glycerol 3-phosphate (14-methyl-hexadecanoyl, anteiso-C17) + Coenzyme A in the cytosol. anteisoheptadecanoyl-glycerol-3-phosphate O-acyltransferase (EC 2.3.1.15), encoded by (WP_000610879.1 or WP_000258974.1) or (IAW_RS05185 and IAW_RS06795). MetaNetX MNXR28663.
- 1-anteisoheptadecanoyl-sn-glycerol 3-phosphate (14-methyl-hexadecanoyl, anteiso-C17) + fa12coa,Anteiso-C17:0 CoA Anteisoheptadecanoyl-CoA → Coenzyme A + 1,2-dianteisoheptadecanoyl-sn-glycerol 3-phosphate (14-methyl-hexadecanoyl, anteiso-C17) in the cytosol. anteisoheptadecanoyl-1-acylglycerol-3-phosphate O-acyltransferase (EC 2.3.1.51), encoded by WP_000616579.1 or IAW_RS13790 or WP_000277778.1 or IAW_RS30905. MetaNetX MNXR28671.
- CTP + proton + 1,2-dianteisoheptadecanoyl-sn-glycerol 3-phosphate (14-methyl-hexadecanoyl, anteiso-C17) → CDP-1,2-dianteisoheptadecanoylglycerol (14-methyl-hexadecanoyl, anteiso-C17) + Diphosphate in the cytosol. anteisoheptadecanoyl-phosphatidate cytidylyltransferase (EC 2.7.7.41), encoded by WP_000813589.1 or IAW_RS05340. MetaNetX MNXR80502.
- CDP-1,2-dianteisoheptadecanoylglycerol (14-methyl-hexadecanoyl, anteiso-C17) + Glycerol 3-phosphate → CMP + proton + Phosphatidylglycerophosphate (14-methyl-hexadecanoyl, anteiso-C17) in the cytosol. anteisoheptadecanoyl-CDPdiacylglycerolsn-glycerol-3-phosphate 3-phosphatidyltransferase (EC 2.7.8.5), encoded by IAW_RS05770 or WP_001052967.1. MetaNetX MNXR28717.
- Water + Phosphatidylglycerophosphate (14-methyl-hexadecanoyl, anteiso-C17) → Phosphatidylglycerol (14-methyl-hexadecanoyl, anteiso-C17) + hydrogenphosphate in the cytosol. anteisoheptadecanoyl-Phosphatidylglycerophosphate phosphohydrolase (EC 3.1.3.27), encoded by WP_000665102.1 or (IAW_RS00740 or IAW_RS13470 or WP_000868582.1 or IAW_RS17920). MetaNetX MNXR28723.
- CDP-1,2-dianteisoheptadecanoylglycerol (14-methyl-hexadecanoyl, anteiso-C17) + L-serine → CMP + proton + Phosphatidylserine (14-methyl-hexadecanoyl, anteiso-C17) in the cytosol. anteisoheptadecanoyl-CDPdiacylglycerol-serine O-phosphatidyltransferase (EC 2.7.8.8), encoded by IAW_RS17300 or WP_002082994.1 or WP_000285417.1 or IAW_RS19365. MetaNetX MNXR28684.
- proton + Phosphatidylserine (14-methyl-hexadecanoyl, anteiso-C17) → Carbon dioxide + Phosphatidylethanolamine (14-methyl-hexadecanoyl, anteiso-C17) in the cytosol. anteisoheptadecanoyl-phosphatidylserine decarboxylase (EC 4.1.1.65), encoded by IAW_RS02765. MetaNetX MNXR28690.
- Water + 1,2-dianteisoheptadecanoyl-sn-glycerol 3-phosphate (14-methyl-hexadecanoyl, anteiso-C17) → 1,2-Dianteisoheptadecanoyl-sn-glycerol + hydrogenphosphate in the cytosol. anteisoheptadecanoyl-phosphatidic acid phosphatase (EC 3.1.3.4), no gene assigned. MetaNetX MNXR28696.
- 1,2-Dianteisoheptadecanoyl-sn-glycerol + UDPglucose ⇌ proton + Monoglucosyl-1,2 dianteisoheptadecanoylglycerol + UDP in the cytosol. anteisoheptadecanoyl-UDP-glucosyltransferase (monoglucosyl), encoded by IAW_RS27690. MetaNetX MNXR80529.
- Monoglucosyl-1,2 dianteisoheptadecanoylglycerol + UDPglucose ⇌ Diglucosyl-1,2 dianteisoheptadecanoylglycerol + proton + UDP in the cytosol. anteisoheptadecanoyl-UDP-glucosyltransferase (diglucosyl), encoded by IAW_RS27690. MetaNetX MNXR80520.
- 1,2-Dianteisoheptadecanoyl-sn-glycerol + ATP → ADP + proton + 1,2-dianteisoheptadecanoyl-sn-glycerol 3-phosphate (14-methyl-hexadecanoyl, anteiso-C17) in the cytosol. anteisoheptadecanoyl-Diacylglycerol kinase (EC 2.7.1.107), encoded by WP_016078570.1 or WP_000715475.1 or IAW_RS02945 or WP_000085771.1. MetaNetX MNXR28711.
- Glycerol 3-phosphate + proton + fa1coa,Iso-C14:0 CoA Isotetradecanoyl-CoA → 1-isotetradecanoyl-sn-glycerol 3-phosphate (12-methyl-tridecanoyl, iso-C14) + Coenzyme A in the cytosol. isotetradecanoyl-glycerol-3-phosphate O-acyltransferase (EC 2.3.1.15), encoded by (WP_000610879.1 or WP_000258974.1) or (IAW_RS06795 and IAW_RS05185). MetaNetX MNXR28664.